BOFsensitivity_HTf1 (jdtibochab/sensitivityAnalysis): Drug metabolism - cytochrome P450
Organism: an organism or community that the file does not name
11 reactions and 5 genes.

1. citalopram demethylase, EC 1.14.14.1
   Citalopram + O2 -> Demethylcitalopram + Formate + H+  (cytoplasm)
   Genes: genemark_Scaffold_2976-abinit-gene-0.2
   Note: Enzyme present in Chlorella under the synonym aromatase

2. demethylcitalopram demethylase, EC 1.14.14.1
   Demethylcitalopram + O2 -> Didemethylcitalopram + Formate + H+  (cytoplasm)
   Genes: genemark_Scaffold_2976-abinit-gene-0.3
   Note: Enzyme present in Chlorella under the synonym aromatase

3. didemethylcitalopram:oxygen oxidoreductase (deaminating), EC 1.4.3.4
   Didemethylcitalopram + H2O + O2 -> Citalopram aldehyde + Hydrogen peroxide + Ammonium  (cytoplasm)
   Genes: maker_Scaffold_228-augustus-gene-0.53
   Note: Subcellular localization prediction methods determined that the reaction most likely takes place in the cytoplasm. High gene homology with C. subellipsoidea C-169 was determined. Reaction from C. reinhardtii.

4. citalopram aldehyde:oxygen oxidoreductase, EC 1.2.3.1
   Citalopram aldehyde + H2O + O2 -> Citalopram propionic acid + H+ + Hydrogen peroxide  (cytoplasm)
   Note: Enzyme studied with other enzymes in Chlorella vulgaris

5. demethylcitalopram:oxygen oxidoreductase (deaminating), EC 1.4.3.4
   Demethylcitalopram + H2O + O2 -> Citalopram aldehyde + Hydrogen peroxide + Methylamine  (cytoplasm)
   Genes: (maker_Scaffold_732-augustus-gene-0.46) or (maker_Scaffold_228-augustus-gene-0.53)
   Note: Subcellular localization prediction methods determined that the reaction most likely takes place in the glyoxysome. High gene homology with C. variabilis were determined.

6. citalopram monooxygenase, EC 1.14.14.1
   Citalopram + NADH + O2 -> Citalopram N-oxide + H2O + NAD+  (cytoplasm)
   Genes: genemark_Scaffold_2976-abinit-gene-0.2
   Note: Enzyme present in Chlorella under the synonym aromatase

7. citalopram:oxygen oxidoreductase (deaminating), EC 1.4.3.4
   Citalopram + H2O + O2 -> Citalopram aldehyde + dimethylamine + Hydrogen peroxide  (cytoplasm)
   Genes: maker_Scaffold_228-augustus-gene-0.53
   Note: Subcellular localization prediction methods determined that the reaction most likely takes place in the cytoplasm. High gene homology with C. subellipsoidea C-169 was determined. Reaction from C. reinhardtii.

8. lidocaine amidohydrolase, EC 3.1.1.1
   H2O + Lidocaine -> 2,6-Dimethylaniline + N,N-Diethylglycine + H+  (extracellular)
   Genes: genemark_Scaffold_64-abinit-gene-0.49

9. lidocaine demethylase, EC 1.14.14.1
   Lidocaine + 2 O2 -> 2 Formate + 2 H+ + Monoethylglycinexylidide  (cytoplasm)
   Genes: genemark_Scaffold_2976-abinit-gene-0.2
   Note: Enzyme present in Chlorella under the synonym aromatase

10. lidocaine monooxygenase, EC 1.14.14.1
   H+ + Lidocaine + NADPH + O2 -> 3-Hydroxylidocaine + H2O + NADP+  (cytoplasm)
   Genes: genemark_Scaffold_2976-abinit-gene-0.2
   Note: Enzyme present in Chlorella under the synonym aromatase

11. monoethylglycinexylidide amidohydrolase, EC 3.1.1.1
   H2O + Monoethylglycinexylidide -> 2,6-Dimethylaniline + N-Ethylglycine + H+  (extracellular)
   Genes: genemark_Scaffold_64-abinit-gene-0.49